Alanine and aspartate metabolism in Shigella flexneri CDC 796 83
Subsystem of AGORA2 Shigella flexneri CDC 796 83, a genome-scale metabolic model of Shigella flexneri CDC 796 83, version 2.01. It holds 10 reactions and 13 genes.

- L-alanine ⇌ D-alanine in the cytosol. Alanine Racemase (EC 5.1.1.1), encoded by 945360.3.2542.peg or 945360.3.4775.peg or 945360.3.4776.peg. Rhea 20252; KEGG R00401; MetaNetX MNXR95693.
- 2 D-alanine + ATP → ADP + D-Alanyl-D-alanine + H+ + phosphate in the cytosol. D-alanine--D-alanine ligase (EC 6.3.2.4), no gene assigned. MetaNetX MNXR614.
- D-alanine + FAD + H2O → FADH2 + Ammonium + Pyruvate in the cytosol. D-Amino acid dehydrogenase (EC 1.4.99.1), encoded by SGF_RS01120. MetaNetX MNXR82105.
- N(omega)-(L-Arginino)succinate ⇌ L-arginine + Fumarate in the cytosol. Argininosuccinate Lyase (EC 4.3.2.1), encoded by 945360.3.3427_25.peg or 945360.3.5030_26.peg. Rhea 24023; KEGG R01086; MetaNetX MNXR95948.
- L-aspartate + ATP + L-citrulline → AMP + N(omega)-(L-Arginino)succinate + H+ + Diphosphate in the cytosol. Argininosuccinate Synthase (EC 6.3.4.5), encoded by 945360.3.1114_23.peg. Rhea 10935; KEGG R01954; MetaNetX MNXR95949.
- L-aspartate + ATP + L-glutamine + H2O → AMP + L-asparagine + L-glutamate + H+ + Diphosphate in the cytosol. Asparagine Synthase (Glutamine-Hydrolysing) (EC 6.3.5.4), encoded by 945360.3.4806_11.peg. Rhea 12231; KEGG R00578; MetaNetX MNXR96059.
- L-asparagine + H2O → L-aspartate + Ammonium in the cytosol. L-Asparagine Amidohydrolase / Cyanoamino Acid Metabolism / Nitrogen Metabolism Ec:3.5.1.1 Ec:3.5.1.38, encoded by 945360.3.3472_15.peg or 945360.3.3815_16.peg. MetaNetX MNXR81754.
- L-aspartate + ATP + Ammonium → AMP + L-asparagine + H+ + Diphosphate in the cytosol. asparagine synthetase (EC 6.3.1.1), encoded by 945360.3.1499.peg. MetaNetX MNXR81756.
- L-aspartate → Fumarate + Ammonium in the cytosol. L-aspartase (EC 4.3.1.1), encoded by SGF_RS19955. Rhea 16604; KEGG R00490; MetaNetX MNXR96099.
- 2-Oxoglutarate + L-aspartate ⇌ L-glutamate + Oxaloacetate in the cytosol. Aspartate Transaminase (EC 2.6.1.1), encoded by 945360.3.4002.peg. Rhea 21827; KEGG R00355; MetaNetX MNXR96079.

Genes: 945360.3.2542.peg, 945360.3.4775.peg, 945360.3.4776.peg, 945360.3.3427_25.peg, 945360.3.5030_26.peg, 945360.3.1114_23.peg, 945360.3.4806_11.peg, 945360.3.1499.peg, SGF_RS19955, 945360.3.4002.peg, SGF_RS01120, 945360.3.3472_15.peg, 945360.3.3815_16.peg